recon2 (ImNotaGit/MTA): Fructose and mannose metabolism
Organism: Homo sapiens
27 reactions and 38 genes.

reaction | equation | compartment | EC | gene rule | PMID
FK: Fucokinase | ATP + L-fucose => ADP + H+ + L-Fucose 1-phosphate | cytosol | 2.7.1.52 | FCSK | -
F1PGT: fucose-1-phosphate guanylyltransferase | H+ + GTP + L-Fucose 1-phosphate <=> Diphosphate + GDP-L-fucose(2-) | cytosol | 2.7.7.30 | FPGT | -
HEX4: hexokinase (D-mannose:ATP) | ATP + D-Mannose => ADP + H+ + D-Mannose 6-phosphate | cytosol | 2.7.1.7 | (HK1) or (GCK) or (HK1) or (GCK) or (HK1) or (HK2) or (HK1) or (HK1) or (HK3) or (HKDC1) or (GCK) | 4557975
MAN6PI: mannose-6-phosphate isomerase | D-Mannose 6-phosphate <=> D-Fructose 6-phosphate | cytosol | 5.3.1.8 | MPI | -
PFK26: 6-phosphofructo-2-kinase | ATP + D-Fructose 6-phosphate => ADP + H+ + beta-D-fructofuranose 2,6-bisphosphate(4-) | cytosol | 2.7.1.105 | (PFKFB4) or (PFKFB1) or (PFKFB3) or (PFKFB2) | -
FBP26: Fructose-2,6-bisphosphate 2-phosphatase | H2O + beta-D-fructofuranose 2,6-bisphosphate(4-) => phosphate + D-Fructose 6-phosphate | cytosol | 3.1.3.46 | (FBP1) or (PFKFB4) or (PFKFB1) or (PFKFB3) or (PFKFB2) or (FBP2) | -
r0191: UTP:D-fructose-6-phosphate 1-phosphotransferase EC:2.7.1.11 | UTP + D-Fructose 6-phosphate => H+ + UDP + D-Fructose 1,6-bisphosphate | cytosol | 2.7.1.11 | (ALDH5A1) or (KIAA0319) | 11945275, 4276999
PMANM: phosphomannomutase | D-Mannose 1-phosphate <=> D-Mannose 6-phosphate | cytosol | 5.4.2.8 | (PMM1) or (PGM2) or (PMM2) | -
MAN1PT2: mannose-1-phosphate guanylyltransferase (GDP) | H+ + GDP + D-Mannose 1-phosphate => phosphate + GDP-alpha-D-mannose(2-) | cytosol | 2.7.7.22 | (GMPPA) or (GMPPA) or (GMPPB) or (GMPPB) | -
GMAND: GDP-D-mannose dehydratase | GDP-alpha-D-mannose(2-) => H2O + GDP-4-dehydro-6-deoxy-alpha-D-mannose(2-) | cytosol | 4.2.1.47 | GMDS | -
GFUCS: GDP-L-fucose synthase | H+ + NADPH + GDP-4-dehydro-6-deoxy-alpha-D-mannose(2-) => NADP+ + GDP-L-fucose(2-) | cytosol | 1.1.1.271 | GFUS | -
r0208: GTP:alpha-D-mannose-1-phosphate guanylyltransferase Fructose and mannose metabolism EC:2.7.7.13 | H+ + GTP + D-Mannose 1-phosphate <=> Diphosphate + GDP-alpha-D-mannose(2-) | cytosol | 2.7.7.13 | CTH | 10025667, 8549746, 9451026
r0360: Glycolysis / Glyconeogenesis EC:2.7.1.1 | D-Mannose + ITP(3-) => H+ + IDP(3-) + D-Mannose 6-phosphate | cytosol | 2.7.1.1 | (AACS) or (R39999.1) | 16906315, 7061426, 7150652, 8717435
r0361: Glycolysis / Glyconeogenesis EC:2.7.1.1 | D-Mannose + dATP => H+ + D-Mannose 6-phosphate + dADP | cytosol | 2.7.1.1 | OTC | 16906315, 7061426, 7150652, 8717435
RE0864C: RE0864 | ATP + 1-deoxy-1-(N6-lysino)-D-fructose <=> ADP + H+ + fructoselysine 3-phosphate | cytosol | - | - | 11016445
RE0875C: RE0875 | ATP + fructoseglycine <=> ADP + H+ + fructoseglycine ketone 3-phosphate | cytosol | - | - | 11016445
RE1508C: RE1508 | ATP + D-Mannose 1-phosphate <=> ADP + H+ + D-Mannose 1,6-bisphosphate | cytosol | - | - | 10085245
FBA2: D-Fructose 1-phosphate D-glyceraldehyde-3-phosphate-lyase | D-Fructose 1-phosphate <=> Dihydroxyacetone phosphate + D-Glyceraldehyde | cytosol | 4.1.2.13 | (ALDOA) or (ALDOA) or (ALDOA) or (ALDOB) or (ALDOC) | -
TRIOK: triokinase | ATP + D-Glyceraldehyde => ADP + H+ + Glyceraldehyde 3-phosphate | cytosol | 2.7.1.28 | - | -
HEX7: hexokinase (D-fructose:ATP) | ATP + D-Fructose => ADP + H+ + D-Fructose 6-phosphate | cytosol | 2.7.1.1 | (GCK) or (GCK) or (HK1) or (HK1) or (HK3) or (HK1) or (HK2) or (GCK) or (HK1) or (HKDC1) or (HK1) | -
KHK: ketohexokinase | ATP + D-Fructose => ADP + H+ + D-Fructose 1-phosphate | cytosol | 2.7.1.3 | (KHK) or (KHK) | -
SBTD_D2: D-sorbitol dehydrogenase (D-fructose producing) | NAD+ + D-glucitol => H+ + NADH + D-Fructose | cytosol | 1.1.1.14 | SORD | 14965227
r0357: Glycolysis / Glyconeogenesis EC:2.7.1.1 | ITP(3-) + D-Fructose => H+ + IDP(3-) + D-Fructose 6-phosphate | cytosol | 2.7.1.1 | (ACSS1) or (ACSS2) or (ACSS3) | 16906315, 7061426, 7150652, 8717435
r0358: Glycolysis / Glyconeogenesis EC:2.7.1.1 | dATP + D-Fructose => H+ + dADP + D-Fructose 6-phosphate | cytosol | 2.7.1.1 | (ACSS1) or (ACSS2) or (ACSS3) | 16906315, 7061426, 7150652, 8717435
SBTR: D-sorbitol reductase | H+ + NADPH + D-glucose => NADP+ + D-glucitol | cytosol | 1.1.1.21 | (AKR7A2) or (AKR1A1) or (AKR1B1) or (AKR1A1) | 12071861, 9823300
RE1342C: RE1342 | NAD+ + D-glucitol <=> H+ + NADH + D-glucose | cytosol | 1.1.1.21 | - | 9537432
RE2782C: RE2782 | ATP + D-glucitol <=> ADP + H+ + sorbitol 3-phosphate | cytosol | - | - | 2211634